Pathway: Oxidative phosphorylation - Phocaeicola dorei HS1_L_3_B_079
KEGG pathway bdh00190
Organism: Phocaeicola dorei HS1_L_3_B_079 (Prokaryotes > Bacteria > Bacteroidota > Phocaeicola)
The steps and any description are KEGG's general ones. This genome's genes are matched to them by orthology.
Class: Metabolism > Energy metabolism

[Reactions]
Succinate + Quinone => Fumarate + Hydroquinone. Quinone + Succinate <=> Hydroquinone + Fumarate (R02164, EC 1.3.5.1). Catalysed by succinate dehydrogenase flavoprotein subunit: sdhA (GV66_05375); succinate dehydrogenase iron-sulfur subunit: GV66_05370; succinate dehydrogenase cytochrome b subunit: GV66_05380.
Ubiquinone + NADH + H+ => Ubiquinol + NAD+. Ubiquinone + NADH + H+ + 4 H+ <=> Ubiquinol + NAD+ + 4 H+ (R11945, EC 7.1.1.2). Catalysed by NADH-quinone oxidoreductase subunit A: GV66_08920; NADH-quinone oxidoreductase subunit B: GV66_08915; NADH-quinone oxidoreductase subunit H: GV66_08905; NADH-quinone oxidoreductase subunit I: GV66_08900; NADH-quinone oxidoreductase subunit J: GV66_08895; NADH-quinone oxidoreductase subunit L: GV66_08885; NADH-quinone oxidoreductase subunit M: GV66_08880; NADH-quinone oxidoreductase subunit N: GV66_08875; NAD(P)H-quinone oxidoreductase subunit 4L: GV66_08890; NADH-quinone oxidoreductase subunit C/D: GV66_08910.

[Other genes on the map]
GV66_16080: NADH dehydrogenase [K03885; EC 1.6.5.9]
GV66_15310: cytochrome C oxidase subunit II [K00425; EC 7.1.1.7]
GV66_15305: cytochrome C oxidase assembly protein [K00426; EC 7.1.1.7]
GV66_15935: ATP F0F1 synthase subunit alpha [K02111; EC 7.1.2.2, 7.2.2.1]
GV66_15900: ATP synthase subunit beta [K02112; EC 7.1.2.2, 7.2.2.1]
GV66_15940: ATP F0F1 synthase subunit gamma [K02115]
GV66_15930: ATP synthase F0F1 subunit delta [K02113]
GV66_15905: ATP synthase subunit epsilon [K02114]
GV66_15915: ATP synthase subunit A [K02108]
GV66_15925: ATP synthase subunit B [K02109]
GV66_15920: ATP synthase subunit C [K02110]
GV66_18490: ATP synthase subunit A [K02117; EC 7.1.2.2, 7.2.2.1]
GV66_18485: ATP synthase subunit B [K02118]
GV66_18480: ATP synthase subunit D [K02120]
GV66_18500: ATP synthase subunit E [K02121]
GV66_18475: ATP synthase subunit I [K02123]
GV66_18470: ATP synthase subunit K [K02124]
GV66_01665: polyphosphate kinase [K00937; EC 2.7.4.1]
GV66_15885: polyphosphate kinase [K00937; EC 2.7.4.1]

[Modules complete in this genome]
F-type ATPase, prokaryotes and chloroplasts (M00157)
